Exchange and demand reactions in Bartonella grahamii as4aup
Subsystem of KBase model GCF_000022725.1, a genome-scale metabolic model of Bartonella grahamii as4aup. It holds 74 reactions.

Boundary reactions, extracellular space, leaves the system: CO2; Gly-Gln; Gly-Tyr; Gly-Phe; Glycine; L-Serine; Glycerol-3-phosphate; ala-L-asp-L; Gly-Cys; Gly-Leu; ala-L-glu-L; D-Alanine; L-Aspartate; D-Methionine; Salicin; Sorbitol; Dulcose; L-Isoleucine; D-Mannose; Hg2+; gly-glu-L; D-Mannitol; Sucrose; met-L-ala-L; L-Phenylalanine; Maltose; 2-Oxoglutarate; gly-asn-L; L-methionine R-oxide; D-Serine; L-Tyrosine; Ala-His; L-Tryptophan; Ursin; Gly-Met; L-Leucine; Cys-Gly; Glycolaldehyde; ala-L-Thr-L; 4-Hydroxy-benzylalcohol; Ala-Gln; L-Valine; Cd2+; gly-pro-L; L-alanylglycine; Ala-Leu; BIOT; L-Methionine S-oxide; L-Glutamate; GLUM; gly-asp-L; TRHL; Pb; N-Acetyl-D-glucosamine; L-Methionine; D-Fructose.

Boundary reactions, extracellular space, both ways: Co2+; Zn2+; Mg; Mn2+; Cl-; fe3; D-Glucose; NH3; Na+; Phosphate; Ca2+; K+; O2; H+; H2O; Cu2+; Sulfate.

Boundary reactions, cytosol, leaves the system: Biomass.